A KEGG organism pathway
Organism: Microbacterium galbinum (Prokaryotes > Bacteria > Actinomycetota > Microbacterium)
Genes are placed on KEGG's reference pathway by orthology. The organism may not use every step.
Only part of this genome's gene assignments is listed here. (part 5 of 5)

Further reactions:
- Undecaprenyl-diphospho-N-acetylmuramoyl-L-alanyl-D-glutamyl-meso-2,6-diaminopimeloyl-D-alanyl-D-alanine <=> Undecaprenyl-diphospho-N-acetylmuramoyl-(N-acetylglucosamine)-L-alanyl-D-glutamyl-meso-2,6-diaminopimeloyl-D-alanyl-D-alanine. Undecaprenyl-diphospho-N-acetylmuramoyl-L-alanyl-D-glutamyl-meso-2,6-diaminopimeloyl-D-alanyl-D-alanine + UDP-N-acetyl-alpha-D-glucosamine <=> Undecaprenyl-diphospho-N-acetylmuramoyl-(N-acetylglucosamine)-L-alanyl-D-glutamyl-meso-2,6-diaminopimeloyl-D-alanyl-D-alanine + UDP (R05032, EC 2.4.1.227). Catalysed by UDP-N-acetylglucosamine--N-acetylmuramyl-(pentapeptide) pyrophosphoryl-undecaprenol N-acetylglucosamine transferase: KV396_16680.
- Sucrose <=> D-Glucose + D-Fructose. Sucrose + H2O <=> D-Fructose + D-Glucose (R00801, EC 3.2.1.20). Catalysed by alpha-glucosidase: KV396_05710, KV396_08485.
- alpha,alpha-Trehalose <=> D-Glucose. alpha,alpha-Trehalose + Orthophosphate <=> D-Glucose + beta-D-Glucose 1-phosphate (R02727, EC 2.4.1.64). Catalysed by alpha,alpha-trehalose phosphorylase: KV396_02335.
- UDP-glucose <=> alpha,alpha'-Trehalose 6-phosphate. UDP-glucose + alpha-D-Glucose 6-phosphate <=> UDP + alpha,alpha'-Trehalose 6-phosphate (R02737, EC 2.4.1.15). Catalysed by trehalose 6-phosphate synthase: KV396_13475.
- alpha,alpha'-Trehalose 6-phosphate <=> alpha,alpha-Trehalose. alpha,alpha'-Trehalose 6-phosphate + H2O <=> alpha,alpha-Trehalose + Orthophosphate (R02778, EC 3.1.3.12). Catalysed by trehalose 6-phosphate phosphatase: otsB (KV396_13480).
- Cellobiose <=> D-Glucose. Cellobiose + H2O <=> 2 D-Glucose (R00306, EC 3.2.1.21). Catalysed by beta-glucosidase: KV396_08280; beta-glucosidase: KV396_01390, KV396_08550, KV396_11050.
- Cellodextrin <=> Cellobiose. Cellodextrin + (n-2) H2O <=> (n-2) D-Glucose + Cellobiose (R02887, EC 3.2.1.21). Catalysed by beta-glucosidase: KV396_08280; beta-glucosidase: KV396_01390, KV396_08550, KV396_11050.
- beta-D-Glucoside <=> D-Glucose. beta-D-Glucoside + H2O <=> D-Glucose + ROH (R03527, EC 3.2.1.21). Catalysed by beta-glucosidase: KV396_08280; beta-glucosidase: KV396_01390, KV396_08550, KV396_11050.
- D-Glucuronolactone <=> D-Glucarate. D-Glucuronolactone + NAD+ + 2 H2O <=> D-Glucarate + NADH + H+ (R02957, EC 1.2.1.3). Catalysed by aldehyde dehydrogenase (NAD+): KV396_16390.
- L-Arabinose <=> L-Ribulose (R01761, EC 5.3.1.4). Catalysed by L-arabinose isomerase: araA (KV396_05525).
- O-Succinyl-L-homoserine <=> 2-Oxobutanoate. O-Succinyl-L-homoserine + H2O <=> 2-Oxobutanoate + Succinate + Ammonia (R00999, EC 2.5.1.48). Catalysed by cystathionine gamma-synthase: KV396_02420.
- O-Succinyl-L-homoserine <=> L-Homocysteine. O-Succinyl-L-homoserine + Hydrogen sulfide <=> L-Homocysteine + Succinate (R01288, EC 2.5.1.48). Catalysed by cystathionine gamma-synthase: KV396_02420.
- Indole-3-acetaldehyde <=> Indole-3-acetate. Indole-3-acetaldehyde + NAD+ + H2O <=> Indole-3-acetate + NADH + H+ (R02678, EC 1.2.1.3). Catalysed by aldehyde dehydrogenase (NAD+): KV396_16390.
- (Indol-3-yl)acetamide <=> Indole-3-acetate. (Indol-3-yl)acetamide + H2O <=> Indole-3-acetate + Ammonia (R03096, EC 3.5.1.4). Catalysed by amidase: KV396_03315.
- L-Formylkynurenine <=> Formylanthranilate. L-Formylkynurenine + H2O <=> Formylanthranilate + L-Alanine (R03936, EC 3.7.1.3). Catalysed by kynureninase: KV396_03335.
- Anthranilate <=> L-Kynurenine. L-Kynurenine + H2O <=> Anthranilate + L-Alanine (R00987, EC 3.7.1.3). Catalysed by kynureninase: KV396_03335.
- 3-Hydroxyanthranilate <=> Cinnavalininate. 2 3-Hydroxyanthranilate + 4 Oxygen <=> Cinnavalininate + 2 Superoxide + 2 Hydrogen peroxide + 2 H+ (R02670, EC 1.11.1.6). Catalysed by catalase: KV396_05925.
- Nicotinate D-ribonucleotide <=> Nicotinate. Nicotinate D-ribonucleotide + Diphosphate + ADP + Orthophosphate <=> Nicotinate + 5-Phospho-alpha-D-ribose 1-diphosphate + ATP + H2O + H+ (R01724, EC 6.3.4.21). Catalysed by nicotinate phosphoribosyltransferase: KV396_00935.
- Nicotinate <=> Nicotinamide. Nicotinamide + H2O <=> Nicotinate + Ammonia (R01268, EC 3.5.1.19). Catalysed by nicotinamidase/pyrazinamidase: KV396_02190.
- Nicotinate D-ribonucleotide <=> Nicotinate D-ribonucleoside. Nicotinate D-ribonucleotide + H2O <=> Nicotinate D-ribonucleoside + Orthophosphate (R03346, EC 3.1.3.5). Catalysed by 5'-nucleotidase: KV396_04790.
- Nicotinate D-ribonucleoside <=> Nicotinate. Nicotinate D-ribonucleoside + Orthophosphate <=> Nicotinate + alpha-D-Ribose 1-phosphate + H+ (R02295, EC 2.4.2.1). Catalysed by purine-nucleoside phosphorylase: KV396_01020; purine-nucleoside phosphorylase: deoD.
- NAD+ <=> NADP+. ATP + NAD+ <=> ADP + NADP+ (R00104, EC 2.7.1.23). Catalysed by NAD+ kinase: KV396_00590.
- dGDP <=> dGTP. dGTP + Pyruvate <=> dGDP + Phosphoenolpyruvate (R01858, EC 2.7.1.40). Catalysed by pyruvate kinase: pyk.
- dGDP <=> dGMP. ATP + dGMP <=> ADP + dGDP (R02090, EC 2.7.4.8). Catalysed by guanylate kinase: gmk.
- dCDP <=> dCMP. ATP + dCMP <=> ADP + dCDP (R01665, EC 2.7.4.25). Catalysed by CMP/dCMP kinase: cmk.
- Links Enzyme N6-(lipoyl)lysine + 4-Methyl-2-oxopentanoate and [Dihydrolipoyllysine-residue (2-methylpropanoyl)transferase] S-(3-methylbutanoyl)dihydrolipoyllysine. 4-Methyl-2-oxopentanoate + Enzyme N6-(lipoyl)lysine <=> [Dihydrolipoyllysine-residue (2-methylpropanoyl)transferase] S-(3-methylbutanoyl)dihydrolipoyllysine + CO2 (R01702, EC 1.2.4.4). Catalysed by 2-oxoisovalerate dehydrogenase E1 component subunit alpha: KV396_05785, pdhA; 2-oxoisovalerate dehydrogenase E1 component subunit beta: KV396_05780, KV396_11330, KV396_14270.
- L-Alanine <=> Pyruvate. L-Alanine + NAD+ + H2O <=> Pyruvate + Ammonia + NADH + H+ (R00396, EC 1.4.1.1). Catalysed by alanine dehydrogenase: ald (KV396_02635).
- L-Alanine <=> D-Alanine (R00401, EC 5.1.1.1). Catalysed by alanine racemase: alr (KV396_10720).
- Formate <=> Oxalate. Oxalate <=> Formate + CO2 (R00522, EC 4.1.1.2). Catalysed by oxalate decarboxylase: KV396_16160.
- 4-Guanidinobutanamide <=> 4-Guanidinobutanoate. 4-Guanidinobutanamide + H2O <=> 4-Guanidinobutanoate + Ammonia (R03180, EC 3.5.1.4). Catalysed by amidase: KV396_03315.
- Indole <=> L-Tryptophan. L-Serine + Indole <=> L-Tryptophan + H2O (R00674, EC 4.2.1.20). Catalysed by tryptophan synthase alpha chain: trpA; tryptophan synthase beta chain: trpB.
- Pyridoxamine phosphate <=> Pyridoxamine. ATP + Pyridoxamine <=> ADP + Pyridoxamine phosphate (R02493, EC 2.7.1.35). Catalysed by pyridoxine kinase: pdxY.
- O-Phospho-L-serine <=> L-Cysteine. O-Phospho-L-serine + Hydrogen sulfide <=> L-Cysteine + Orthophosphate (R07274, EC 2.5.1.47). Catalysed by cysteine synthase: KV396_04500, cysK.
- Thymine <=> Thymidine. Thymidine + Orthophosphate <=> Thymine + 2-Deoxy-D-ribose 1-phosphate (R01570, EC 2.4.2.4). Catalysed by thymidine phosphorylase: KV396_01090.
- Thymidine <=> dTMP. ATP + Thymidine <=> ADP + dTMP (R01567, EC 2.7.1.21). Catalysed by thymidine kinase: KV396_02300.
- Thymidine <=> dTMP. dTMP + H2O <=> Thymidine + Orthophosphate (R01569, EC 3.1.3.5). Catalysed by 5'-nucleotidase: KV396_04790.
- 3-Oxopimeloyl-CoA <=> Glutaryl-CoA. 3-Oxopimeloyl-CoA + CoA <=> Glutaryl-CoA + Acetyl-CoA (R05586, EC 2.3.1.16). Catalysed by acetyl-CoA acyltransferase: KV396_04220, KV396_15140.
- HCO3- <=> CO2. HCO3- + H+ <=> CO2 + H2O (R10092, EC 4.2.1.1). Catalysed by carbonic anhydrase: KV396_11695.
- ADP-glucose <=> alpha-Maltose 1-phosphate. ADP-glucose + D-Glucose 1-phosphate <=> ADP + alpha-Maltose 1-phosphate (R11530, EC 2.4.1.342). Catalysed by alpha-maltose-1-phosphate synthase: glgA (KV396_15665).
- alpha-Maltose 1-phosphate <=> Amylose. alpha-Maltose 1-phosphate + Amylose(n) <=> Orthophosphate + Amylose(n+2) (R09994, EC 2.4.99.16). Catalysed by starch synthase (maltosyl-transferring): KV396_13980.
- Starch <=> Dextrin. Starch <=> Dextrin + Maltose (R02112, EC 3.2.1.1). Catalysed by maltose alpha-D-glucosyltransferase / alpha-amylase: treS (KV396_12785).
- Maltodextrin <=> Maltose. Maltodextrin + H2O <=> Maltose (R11262, EC 3.2.1.1). Catalysed by maltose alpha-D-glucosyltransferase / alpha-amylase: treS.
- Maltose <=> D-Glucose. Maltose + H2O <=> 2 D-Glucose (R00028, EC 3.2.1.20). Catalysed by alpha-glucosidase: KV396_05710, KV396_08485.
- Maltose <=> alpha,alpha-Trehalose (R01557, EC 5.4.99.16). Catalysed by maltose alpha-D-glucosyltransferase / alpha-amylase: treS.
- Tetrahydrobiopterin <=> 7,8-Dihydrobiopterin. Tetrahydrobiopterin + NADP+ <=> 7,8-Dihydrobiopterin + NADPH + H+ (R11765, EC 1.5.1.3). Catalysed by dihydrofolate reductase: KV396_13275.
- L-Ornithine <=> L-Proline. L-Ornithine <=> L-Proline + Ammonia (R00671, EC 4.3.1.12). Catalysed by ornithine cyclodeaminase: KV396_05340.
- Naringenin <=> Naringenin 7-O-beta-D-glucoside. Naringenin 7-O-beta-D-glucoside + H2O <=> Naringenin + beta-D-Glucose (R13081, EC 3.2.1.21). Catalysed by beta-glucosidase: KV396_08280; beta-glucosidase: KV396_01390, KV396_08550, KV396_11050.
- N-Acetylneuraminate <=> N-Acetyl-D-mannosamine. N-Acetylneuraminate <=> N-Acetyl-D-mannosamine + Pyruvate (R01811, EC 4.1.3.3). Catalysed by N-acetylneuraminate lyase: KV396_04975.
- (S)-4-Hydroxymandelonitrile <=> Dhurrin. Dhurrin + H2O <=> (S)-4-Hydroxymandelonitrile + beta-D-Glucose (R10035, EC 3.2.1.21). Catalysed by beta-glucosidase: KV396_08280; beta-glucosidase: KV396_01390, KV396_08550, KV396_11050.
- Reduced FMN <=> FMN. Reduced FMN + NADP+ <=> FMN + NADPH + H+ (R05706, EC 1.5.1.38). Catalysed by FMN reductase: msuE, KV396_13190.
- 2-Hydroxyhepta-2,4-dienedioate <=> 2,4-Dihydroxyhept-2-enedioate. 2-Hydroxyhepta-2,4-dienedioate + H2O <=> 2,4-Dihydroxyhept-2-enedioate (R06897, EC 4.2.1.-). Catalysed by 2-oxo-hept-3-ene-1,7-dioate hydratase: KV396_11175.
- 2-Oxohept-3-enedioate <=> 2,4-Dihydroxyhept-2-enedioate. 2-Oxohept-3-enedioate + H2O <=> 2,4-Dihydroxyhept-2-enedioate (R04132, EC 4.2.1.-). Catalysed by 2-oxo-hept-3-ene-1,7-dioate hydratase: KV396_11175.
- Propanoate <=> Propanoyl-CoA. ATP + Propanoate + CoA <=> AMP + Diphosphate + Propanoyl-CoA (R00925, EC 6.2.1.1). Catalysed by acetyl-CoA synthetase: acs, KV396_05885.
- Propanoate <=> Propanoyl phosphate. ATP + Propanoate <=> ADP + Propanoyl phosphate (R01353, EC 2.7.2.1). Catalysed by acetate kinase: KV396_02345.
- D-Tagatose 6-phosphate <=> D-Tagatose 1,6-bisphosphate. D-Tagatose 6-phosphate + ATP <=> D-Tagatose 1,6-bisphosphate + ADP (R03236, EC 2.7.1.11). Catalysed by ATP-dependent phosphofructokinase / diphosphate-dependent phosphofructokinase: KV396_13085.
- Glycerone <=> Glycerone phosphate. Phosphoenolpyruvate + Glycerone <=> Pyruvate + Glycerone phosphate (R01012, EC 2.7.1.121). Catalysed by phosphoenolpyruvate---glycerone phosphotransferase subunit DhaK: dhaK (KV396_11285).
- Agmatine <=> N-Carbamoylputrescine. Agmatine + H2O <=> N-Carbamoylputrescine + Ammonia (R01416, EC 3.5.3.12). Catalysed by agmatine deiminase: KV396_03310.
- Putrescine <=> 4-Aminobutyraldehyde. Putrescine + Oxygen + H2O <=> 4-Aminobutyraldehyde + Ammonia + Hydrogen peroxide (R01151, EC 1.4.3.10). Catalysed by putrescine oxidase: KV396_02590.
- 4-Aminobutyraldehyde <=> 4-Aminobutanoate. 4-Aminobutyraldehyde + NADP+ + H2O <=> 4-Aminobutanoate + NADPH + H+ (R01986, EC 1.2.1.3). Catalysed by aldehyde dehydrogenase (NAD+): KV396_16390.
- 4-Aminobutyraldehyde <=> 4-Aminobutanoate. 4-Aminobutyraldehyde + NAD+ + H2O <=> 4-Aminobutanoate + NADH + H+ (R02549, EC 1.2.1.3). Catalysed by aldehyde dehydrogenase (NAD+): KV396_16390.
- Putrescine <=> N-Acetylputrescine. Acetyl-CoA + Putrescine <=> CoA + N-Acetylputrescine (R01154, EC 2.3.1.57). Catalysed by diamine N-acetyltransferase: KV396_11080.
- 3,4-Dihydroxymandelaldehyde <=> 3,4-Dihydroxyphenylethyleneglycol. 3,4-Dihydroxyphenylethyleneglycol + NAD+ <=> 3,4-Dihydroxymandelaldehyde + NADH + H+ (R04880, EC 1.1.1.1). Catalysed by alcohol dehydrogenase, propanol-preferring: KV396_03835.
- L-Glutamate 5-semialdehyde <=> L-Glutamate. L-Glutamate 5-semialdehyde + NAD+ + H2O <=> L-Glutamate + NADH + H+ (R00245, EC 1.2.1.88). Catalysed by RHH-type transcriptional regulator, proline utilization regulon repressor / proline dehydrogenase / delta 1-pyrroline-5-carboxylate dehydrogenase: KV396_04130.
- D-Galactose <=> D-Tagatose (R13545, EC 5.3.1.4). Catalysed by L-arabinose isomerase: araA.
- UDP-L-arabinose <=> UDP-L-arabinofuranose (R09009, EC 5.4.99.9). Catalysed by UDP-galactopyranose mutase: glf.
- Arabinan <=> L-Arabinose. Arabinan + H2O <=> Arabinan + L-Arabinose (R01762, EC 3.2.1.55). Catalysed by alpha-L-arabinofuranosidase: KV396_04265.
- sn-Glycerol 3-phosphate <=> Glycerol. sn-Glycerol 3-phosphate + H2O <=> Glycerol + Orthophosphate (R00841, EC 3.1.3.21). Catalysed by glycerol-1-phosphatase: KV396_00605.
- sn-Glycerol 3-phosphate <=> Glycerone phosphate. sn-Glycerol 3-phosphate + NAD+ <=> Glycerone phosphate + NADH + H+ (R00842, EC 1.1.1.94). Catalysed by glycerol-3-phosphate dehydrogenase (NAD(P)+): KV396_13680.
- sn-Glycerol 3-phosphate <=> Glycerone phosphate. sn-Glycerol 3-phosphate + NADP+ <=> Glycerone phosphate + NADPH + H+ (R00844, EC 1.1.1.94). Catalysed by glycerol-3-phosphate dehydrogenase (NAD(P)+): KV396_13680.
- sn-Glycerol 3-phosphate <=> Glycerol. ATP + Glycerol <=> ADP + sn-Glycerol 3-phosphate (R00847, EC 2.7.1.30). Catalysed by glycerol kinase: glpK (KV396_13815).
- sn-Glycerol 3-phosphate <=> Glycerone phosphate. sn-Glycerol 3-phosphate + FAD <=> Glycerone phosphate + FADH2 (R00848, EC 1.1.5.3). Catalysed by glycerol-3-phosphate dehydrogenase: KV396_13825.
- N-Acetyl-D-glucosamine 6-phosphate <=> D-Glucosamine 6-phosphate. N-Acetyl-D-glucosamine 6-phosphate + H2O <=> D-Glucosamine 6-phosphate + Acetate (R02059, EC 3.5.1.25). Catalysed by N-acetylglucosamine-6-phosphate deacetylase: KV396_11140.
- N-Acetyl-D-glucosamine 6-phosphate <=> N-Acetylmuramic acid 6-phosphate. (R)-Lactate + N-Acetyl-D-glucosamine 6-phosphate <=> N-Acetylmuramic acid 6-phosphate + H2O (R08555, EC 4.2.1.126). Catalysed by N-acetylmuramic acid 6-phosphate etherase: murQ (KV396_11370).
- CDP-diacylglycerol <=> Phosphatidylglycerophosphate. CDP-diacylglycerol + sn-Glycerol 3-phosphate <=> CMP + Phosphatidylglycerophosphate (R01801, EC 2.7.8.5). Catalysed by CDP-diacylglycerol---glycerol-3-phosphate 3-phosphatidyltransferase: pgsA (KV396_13305).
- Cardiolipin <=> Phosphatidylglycerol. 2 Phosphatidylglycerol <=> Cardiolipin + Glycerol (R07390, EC 2.7.8.-). Catalysed by cardiolipin synthase A/B: cls (KV396_09510).
- D-Glucose 6-phosphate <=> D-Fructose 6-phosphate (R00771, EC 5.3.1.9). Catalysed by glucose-6-phosphate isomerase: KV396_15800; glucose-6-phosphate isomerase, archaeal: KV396_04360.
- Cys-Gly <=> Glycine + L-Cysteine. Cys-Gly + H2O <=> L-Cysteine + Glycine (R00899, EC 3.4.11.1, 3.4.11.2). Catalysed by leucyl aminopeptidase: KV396_15255; aminopeptidase N: pepN (KV396_14135).
- R-S-Cysteinylglycine <=> S-Substituted L-cysteine. R-S-Cysteinylglycine + H2O <=> S-Substituted L-cysteine + Glycine (R04951, EC 3.4.11.1, 3.4.11.2). Catalysed by leucyl aminopeptidase: KV396_15255; aminopeptidase N: pepN.
- Glutathione disulfide <=> Glutathione. Hydrogen peroxide + 2 Glutathione <=> Glutathione disulfide + 2 H2O (R00274, EC 1.11.1.9). Catalysed by glutathione peroxidase: KV396_15875.
- L-Fucose <=> L-Fucono-1,5-lactone. L-Fucose + NAD+ <=> L-Fucono-1,5-lactone + NADH + H+ (R08926, EC 1.1.1.122). Catalysed by D-threo-aldose 1-dehydrogenase: KV396_04420.
- Nitroalkane <=> Nitrite. Ethylnitronate + Oxygen + Reduced FMN <=> Acetaldehyde + Nitrite + FMN + H2O (R00025, EC 1.13.12.16). Catalysed by nitronate monooxygenase: KV396_03180.
- 4-Hydroxy-2-oxoglutarate <=> Glyoxylate. 4-Hydroxy-2-oxoglutarate <=> Pyruvate + Glyoxylate (R00470, EC 4.1.3.42). Catalysed by 2-dehydro-3-deoxyphosphogluconate aldolase / (4S)-4-hydroxy-2-oxoglutarate aldolase: KV396_04550.
- ITP <=> IMP. ITP + H2O <=> IMP + Diphosphate (R00720, EC 3.6.1.66). Catalysed by XTP/dITP diphosphohydrolase: rdgB.
- ITP <=> IDP. ATP + IDP <=> ADP + ITP (R00722, EC 2.7.4.6). Catalysed by nucleoside-diphosphate kinase: ndk.
- Ethanol <=> Acetaldehyde. Ethanol + NADP+ <=> Acetaldehyde + NADPH + H+ (R00746, EC 1.1.1.2). Catalysed by alcohol dehydrogenase (NADP+): KV396_09025.
- Ethanol <=> Acetaldehyde. Ethanol + NAD+ <=> Acetaldehyde + NADH + H+ (R00754, EC 1.1.1.1). Catalysed by alcohol dehydrogenase, propanol-preferring: KV396_03835.
- Dolichyl phosphate D-mannose <=> GDP-mannose + Dolichyl phosphate. GDP-mannose + Dolichyl phosphate <=> GDP + Dolichyl phosphate D-mannose (R01009, EC 2.4.1.83). Catalysed by dolichol-phosphate mannosyltransferase: KV396_09245.
- D-Ribose <=> D-Ribose 5-phosphate. ATP + D-Ribose <=> ADP + D-Ribose 5-phosphate (R01051, EC 2.7.1.15). Catalysed by ribokinase: KV396_04480.
- O-Acetyl-L-homoserine <=> L-Homocysteine. O-Acetyl-L-homoserine + Hydrogen sulfide <=> L-Homocysteine + Acetate (R01287, EC 2.5.1.49). Catalysed by O-acetylhomoserine (thiol)-lyase: KV396_12650, KV396_13655.
- D-Xylose <=> D-Xylulose (R01432, EC 5.3.1.5). Catalysed by xylose isomerase: xylA.
- D-Xylose <=> Xylitol. Xylitol + Oxygen <=> D-Xylose + Hydrogen peroxide (R07152, EC 1.1.3.41). Catalysed by alditol oxidase: KV396_04240.
- Deoxycytidine <=> dCMP. dCMP + H2O <=> Deoxycytidine + Orthophosphate (R01664, EC 3.1.3.5). Catalysed by 5'-nucleotidase: KV396_04790.
- O-Acetyl-L-homoserine <=> L-Homoserine. Acetyl-CoA + L-Homoserine <=> CoA + O-Acetyl-L-homoserine (R01776, EC 2.3.1.31). Catalysed by homoserine O-acetyltransferase/O-succinyltransferase: KV396_12645.
- O-Acetyl-L-homoserine <=> L-Homocysteine. O-Acetyl-L-homoserine + Thiosulfate + Thioredoxin + H+ <=> L-Homocysteine + Sulfite + Thioredoxin disulfide + Acetate (R02026). Catalysed by cystathionine gamma-synthase: KV396_02420; O-acetylhomoserine (thiol)-lyase: KV396_12650, KV396_13655.
- Imidazole-4-acetaldehyde <=> Imidazole-4-acetate. Imidazole-4-acetaldehyde + NAD+ + H2O <=> Imidazole-4-acetate + NADH + H+ (R04065, EC 1.2.1.3). Catalysed by aldehyde dehydrogenase (NAD+): KV396_16390.
- D-Mannitol 1-phosphate <=> D-Fructose 6-phosphate. D-Mannitol 1-phosphate + NAD+ <=> D-Fructose 6-phosphate + NADH + H+ (R00758, EC 1.1.1.17). Catalysed by mannitol-1-phosphate 5-dehydrogenase: KV396_01065.
- Nicotinamide-beta-riboside <=> Nicotinamide. Nicotinamide-beta-riboside + Orthophosphate <=> Nicotinamide + alpha-D-Ribose 1-phosphate (R02294, EC 2.4.2.1). Catalysed by purine-nucleoside phosphorylase: KV396_01020; purine-nucleoside phosphorylase: deoD.
- Nicotinamide-beta-riboside <=> Nicotinamide D-ribonucleotide. Nicotinamide D-ribonucleotide + H2O <=> Nicotinamide-beta-riboside + Orthophosphate (R02323, EC 3.1.3.5). Catalysed by 5'-nucleotidase: KV396_04790.
- Nicotinamide D-ribonucleotide <=> NAD+. ATP + Nicotinamide D-ribonucleotide <=> Diphosphate + NAD+ (R00137, EC 2.7.7.18). Catalysed by nicotinate-nucleotide adenylyltransferase: nadD.
- L-Rhamnose <=> L-Rhamnulose (R02437, EC 5.3.1.14). Catalysed by L-rhamnose isomerase / sugar isomerase: rhaI (KV396_09565).
- Deoxycytidine <=> Deoxyuridine. Deoxycytidine + H2O <=> Deoxyuridine + Ammonia (R02485, EC 3.5.4.5). Catalysed by cytidine deaminase: KV396_01095.
- Deoxyuridine <=> dUMP. ATP + Deoxyuridine <=> ADP + dUMP (R02099, EC 2.7.1.21). Catalysed by thymidine kinase: KV396_02300.
- Deoxyuridine <=> dUMP. dUMP + H2O <=> Deoxyuridine + Orthophosphate (R02102, EC 3.1.3.5). Catalysed by 5'-nucleotidase: KV396_04790.
- Deoxyuridine <=> Uracil. Deoxyuridine + Orthophosphate <=> Uracil + 2-Deoxy-D-ribose 1-phosphate (R02484, EC 2.4.2.4, 2.4.2.1). Catalysed by thymidine phosphorylase: KV396_01090; purine-nucleoside phosphorylase: KV396_01020; purine-nucleoside phosphorylase: deoD.
- Mannitol <=> D-Mannitol 1-phosphate. Protein N(pi)-phospho-L-histidine + Mannitol <=> Protein histidine + D-Mannitol 1-phosphate (R02704, EC 2.7.1.197). Catalysed by mannitol PTS system EIIA component: KV396_01060; mannitol PTS system EIICBA or EIICB component: KV396_01055.
- beta-D-Fructose 6-phosphate <=> alpha-D-Glucose 6-phosphate. alpha-D-Glucose 6-phosphate <=> beta-D-Fructose 6-phosphate (R02740, EC 5.3.1.9). Catalysed by glucose-6-phosphate isomerase: KV396_15800; glucose-6-phosphate isomerase, archaeal: KV396_04360.
- 2-Deoxy-D-ribose 5-phosphate <=> D-Glyceraldehyde 3-phosphate. 2-Deoxy-D-ribose 5-phosphate <=> D-Glyceraldehyde 3-phosphate + Acetaldehyde (R01066, EC 4.1.2.4). Catalysed by deoxyribose-phosphate aldolase: deoC (KV396_16395).
- 2-Deoxy-D-ribose 5-phosphate <=> Deoxyribose. 2-Deoxy-D-ribose 5-phosphate + ADP <=> Deoxyribose + ATP (R02750, EC 2.7.1.15). Catalysed by ribokinase: KV396_04480.
- 3-Oxoacyl-[acyl-carrier protein] <=> (3R)-3-Hydroxyacyl-[acyl-carrier protein]. (3R)-3-Hydroxyacyl-[acyl-carrier protein] + NADP+ <=> 3-Oxoacyl-[acyl-carrier protein] + NADPH + H+ (R02767, EC 1.1.1.100). Catalysed by 3-oxoacyl-[acyl-carrier protein] reductase: KV396_07420, KV396_07440, KV396_07460, KV396_15685.
- UDP-N-acetylmuramoyl-L-alanine <=> UDP-N-acetylmuramoyl-L-alanyl-D-glutamate. ATP + UDP-N-acetylmuramoyl-L-alanine + D-Glutamate <=> ADP + Orthophosphate + UDP-N-acetylmuramoyl-L-alanyl-D-glutamate (R02783, EC 6.3.2.9). Catalysed by UDP-N-acetylmuramoylalanine--D-glutamate ligase: murD (KV396_16690).
- UDP-N-acetylmuramoyl-L-alanyl-gamma-D-glutamyl-L-lysine <=> UDPMurNAc(oyl-L-Ala-D-gamma-Glu-L-Lys-D-Ala-D-Ala). ATP + UDP-N-acetylmuramoyl-L-alanyl-gamma-D-glutamyl-L-lysine + D-Alanyl-D-alanine <=> ADP + Orthophosphate + UDPMurNAc(oyl-L-Ala-D-gamma-Glu-L-Lys-D-Ala-D-Ala) (R04573, EC 6.3.2.10). Catalysed by UDP-N-acetylmuramoyl-tripeptide--D-alanyl-D-alanine ligase: KV396_16700.
- UDPMurNAc(oyl-L-Ala-D-gamma-Glu-L-Lys-D-Ala-D-Ala) <=> MurAc(oyl-L-Ala-D-gamma-Glu-L-Lys-D-Ala-D-Ala)-diphospho-undecaprenol. UDPMurNAc(oyl-L-Ala-D-gamma-Glu-L-Lys-D-Ala-D-Ala) + di-trans,poly-cis-Undecaprenyl phosphate <=> UMP + MurAc(oyl-L-Ala-D-gamma-Glu-L-Lys-D-Ala-D-Ala)-diphospho-undecaprenol (R05629, EC 2.7.8.13). Catalysed by phospho-N-acetylmuramoyl-pentapeptide-transferase: mraY.
- MurAc(oyl-L-Ala-D-gamma-Glu-L-Lys-D-Ala-D-Ala)-diphospho-undecaprenol <=> Undecaprenyl-diphospho-N-acetylmuramoyl-(N-acetylglucosamine)-L-alanyl-gamma-D-glutamyl-L-lysyl-D-alanyl-D-alanine. MurAc(oyl-L-Ala-D-gamma-Glu-L-Lys-D-Ala-D-Ala)-diphospho-undecaprenol + UDP-N-acetyl-alpha-D-glucosamine <=> Undecaprenyl-diphospho-N-acetylmuramoyl-(N-acetylglucosamine)-L-alanyl-gamma-D-glutamyl-L-lysyl-D-alanyl-D-alanine + UDP (R05662, EC 2.4.1.227). Catalysed by UDP-N-acetylglucosamine--N-acetylmuramyl-(pentapeptide) pyrophosphoryl-undecaprenol N-acetylglucosamine transferase: KV396_16680.
- XTP <=> Xanthosine 5'-phosphate. XTP + H2O <=> Xanthosine 5'-phosphate + Diphosphate (R02720, EC 3.6.1.66). Catalysed by XTP/dITP diphosphohydrolase: rdgB.
- Pantetheine <=> Pantetheine 4'-phosphate. ATP + Pantetheine <=> ADP + Pantetheine 4'-phosphate (R02971, EC 2.7.1.33). Catalysed by type I pantothenate kinase: coaA.
- 3-Mercaptolactate <=> Mercaptopyruvate. 3-Mercaptolactate + NAD+ <=> Mercaptopyruvate + NADH + H+ (R03104, EC 1.1.1.27). Catalysed by L-lactate dehydrogenase: KV396_15395.
- UDP-N-acetylmuramoyl-L-alanine <=> UDP-N-acetylmuramate. ATP + UDP-N-acetylmuramate + L-Alanine <=> ADP + Orthophosphate + UDP-N-acetylmuramoyl-L-alanine (R03193, EC 6.3.2.8). Catalysed by UDP-N-acetylmuramate--alanine ligase: murC (KV396_16675).
- O-Acetyl-L-homoserine <=> L-Cystathionine. O-Acetyl-L-homoserine + L-Cysteine <=> L-Cystathionine + Acetate (R03217, EC 2.5.1.48). Catalysed by cystathionine gamma-synthase: KV396_02420.
- 4-Trimethylammoniobutanal <=> 4-Trimethylammoniobutanoate. 4-Trimethylammoniobutanal + NAD+ + H2O <=> 4-Trimethylammoniobutanoate + NADH + H+ (R03283, EC 1.2.1.3). Catalysed by aldehyde dehydrogenase (NAD+): KV396_16390.
- Carbamate <=> Carbamoyl phosphate. ATP + Carbamate <=> ADP + Carbamoyl phosphate (R01395, EC 6.3.5.5). Catalysed by carbamoyl-phosphate synthase large subunit: KV396_10810, carB; carbamoyl-phosphate synthase small subunit: carA.
- D-Allose 6-phosphate <=> D-Allulose 6-phosphate (R09030, EC 5.3.1.6). Catalysed by ribose 5-phosphate isomerase B: KV396_06215, KV396_14145.
- L-Selenocysteine <=> L-Alanine + Hydrogen selenide. L-Selenocysteine + Reduced acceptor <=> Hydrogen selenide + L-Alanine + Acceptor (R03599, EC 4.4.1.16). Catalysed by cysteine desulfurase / selenocysteine lyase: KV396_09760.
- 2-Dehydro-3-deoxy-L-fuconate <=> L-Fuconate. L-Fuconate <=> 2-Dehydro-3-deoxy-L-fuconate + H2O (R03688, EC 4.2.1.68). Catalysed by L-fuconate dehydratase: KV396_04425.
- Glutaminyl-tRNA <=> L-Glutamyl-tRNA(Gln). Glutaminyl-tRNA + L-Glutamate + Orthophosphate + ADP <=> L-Glutamyl-tRNA(Gln) + L-Glutamine + ATP + H2O (R03905, EC 6.3.5.7). Catalysed by aspartyl-tRNA(Asn)/glutamyl-tRNA(Gln) amidotransferase subunit A: gatA (KV396_14025); aspartyl-tRNA(Asn)/glutamyl-tRNA(Gln) amidotransferase subunit B: gatB (KV396_14030); aspartyl-tRNA(Asn)/glutamyl-tRNA(Gln) amidotransferase subunit C: gatC (KV396_14020).
- 3-Hydroxyisovaleryl-CoA <=> 3-Methylcrotonyl-CoA. 3-Hydroxyisovaleryl-CoA <=> 3-Methylcrotonyl-CoA + H2O (R04137, EC 4.2.1.17). Catalysed by enoyl-CoA hydratase: KV396_04190.
- (2S,3S)-3-Hydroxy-2-methylbutanoyl-CoA <=> 2-Methylbut-2-enoyl-CoA. (2S,3S)-3-Hydroxy-2-methylbutanoyl-CoA <=> 2-Methylbut-2-enoyl-CoA + H2O (R04204, EC 4.2.1.17). Catalysed by enoyl-CoA hydratase: KV396_04190.
- 2-Methylbut-2-enoyl-CoA <=> (S)-2-Methylbutanoyl-CoA. (S)-2-Methylbutanoyl-CoA + Acceptor <=> 2-Methylbut-2-enoyl-CoA + Reduced acceptor (R03172, EC 1.3.8.5, 1.3.8.7). Catalysed by acyl-CoA dehydrogenase: KV396_08890; short-chain 2-methylacyl-CoA dehydrogenase: KV396_14295.
- O-1-Alk-1-enyl-2-acyl-sn-glycero-3-phosphoethanolamine <=> 1-Alkenyl-2-acylglycerol. O-1-Alk-1-enyl-2-acyl-sn-glycero-3-phosphoethanolamine + H2O <=> 1-Alkenyl-2-acylglycerol + Ethanolamine phosphate (R07381, EC 3.1.4.3). Catalysed by phospholipase C: KV396_06415.
- 5-Hydroxyindoleacetaldehyde <=> 5-Hydroxyindoleacetate. 5-Hydroxyindoleacetaldehyde + NAD+ + H2O <=> 5-Hydroxyindoleacetate + H+ + NADH (R04903, EC 1.2.1.3). Catalysed by aldehyde dehydrogenase (NAD+): KV396_16390.
- L-Selenocysteine <=> L-Selenocystathionine. O-Phosphorylhomoserine + L-Selenocysteine <=> L-Selenocystathionine + Orthophosphate (R04944, EC 2.5.1.48). Catalysed by cystathionine gamma-synthase: KV396_02420.
- L-Selenocystathionine <=> Selenohomocysteine. L-Selenocystathionine + H2O <=> Selenohomocysteine + Ammonia + Pyruvate (R04941, EC 4.4.1.13). Catalysed by cysteine-S-conjugate beta-lyase: KV396_15745.
- Selenohomocysteine <=> L-Selenomethionine. Selenohomocysteine + 5-Methyltetrahydropteroyltri-L-glutamate <=> L-Selenomethionine + Tetrahydropteroyltri-L-glutamate (R09365, EC 2.1.1.14). Catalysed by 5-methyltetrahydropteroyltriglutamate--homocysteine methyltransferase: KV396_03745.
- L-Selenomethionine <=> Methaneselenol. L-Selenomethionine + H2O <=> Methaneselenol + Ammonia + 2-Oxobutanoate (R04770, EC 4.4.1.11). Catalysed by methionine-gamma-lyase: KV396_05875.
- L-Selenomethionine <=> Selenomethionyl-tRNA(Met). ATP + L-Selenomethionine + tRNA(Met) <=> AMP + Diphosphate + Selenomethionyl-tRNA(Met) (R04773, EC 6.1.1.10). Catalysed by methionyl-tRNA synthetase: metG (KV396_01380).
- L-Selenocysteine <=> L-Selenocystathionine. O-Succinyl-L-homoserine + L-Selenocysteine <=> L-Selenocystathionine + Succinate (R04946, EC 2.5.1.48). Catalysed by cystathionine gamma-synthase: KV396_02420.
- trans-3-Chloroacrylic acid <=> trans-3-Chloroallyl aldehyde. trans-3-Chloroallyl aldehyde + H2O <=> trans-3-Chloroacrylic acid + 2 H+ (R05237, EC 1.2.1.3). Catalysed by aldehyde dehydrogenase (NAD+): KV396_16390.
- trans-3-Chloroallyl aldehyde <=> trans-3-Chloro-2-propene-1-ol. trans-3-Chloro-2-propene-1-ol + NAD+ <=> trans-3-Chloroallyl aldehyde + NADH + H+ (R05233, EC 1.1.1.1). Catalysed by alcohol dehydrogenase, propanol-preferring: KV396_03835.
- cis-3-Chloroacrylic acid <=> cis-3-Chloroallyl aldehyde. cis-3-Chloroallyl aldehyde + H2O <=> cis-3-Chloroacrylic acid + 2 H+ (R05238, EC 1.2.1.3). Catalysed by aldehyde dehydrogenase (NAD+): KV396_16390.
- cis-3-Chloroallyl aldehyde <=> cis-3-Chloro-2-propene-1-ol. cis-3-Chloro-2-propene-1-ol + NAD+ <=> cis-3-Chloroallyl aldehyde + NADH + H+ (R05234, EC 1.1.1.1). Catalysed by alcohol dehydrogenase, propanol-preferring: KV396_03835.
- Chloroacetic acid <=> Chloroacetaldehyde. Chloroacetaldehyde + NAD+ + H2O <=> Chloroacetic acid + NADH + H+ (R05286, EC 1.2.1.3). Catalysed by aldehyde dehydrogenase (NAD+): KV396_16390.
- L-Allothreonine <=> Glycine. L-Allothreonine <=> Glycine + Acetaldehyde (R06171, EC 4.1.2.48). Catalysed by threonine aldolase: KV396_03095.
- (R)-Lipoate <=> Lipoyl-AMP. ATP + (R)-Lipoate <=> Diphosphate + Lipoyl-AMP (R07770, EC 6.3.1.20). Catalysed by lipoate---protein ligase: KV396_04065.
- Linamarin <=> Acetone cyanohydrin. Linamarin + H2O <=> Acetone cyanohydrin + beta-D-Glucose (R10040, EC 3.2.1.21). Catalysed by beta-glucosidase: KV396_08280; beta-glucosidase: KV396_01390, KV396_08550, KV396_11050.
- (S)-2-Aminobutanoate <=> 2-Oxobutanoate. (S)-2-Aminobutanoate + 2-Oxoglutarate <=> 2-Oxobutanoate + L-Glutamate (R10991, EC 2.6.1.42). Catalysed by branched-chain amino acid aminotransferase: KV396_13550.
- (R)-Lipoate <=> Enzyme N6-(lipoyl)lysine. ATP + (R)-Lipoate + [Lipoyl-carrier protein]-L-lysine <=> Protein N6-(lipoyl)lysine + AMP + Diphosphate (R11143, EC 6.3.1.20). Catalysed by lipoate---protein ligase: KV396_04065.
- (R)-Lipoate <=> Lipoylprotein. ATP + (R)-Lipoate + Glycine cleavage system H <=> Lipoylprotein + AMP + Diphosphate (R12433, EC 6.3.1.20). Catalysed by lipoate---protein ligase: KV396_04065.
- Dihydrolipoate <=> Dihydrolipoyl-AMP. ATP + Dihydrolipoate <=> Dihydrolipoyl-AMP + Diphosphate (R12434). Catalysed by lipoate---protein ligase: KV396_04065.
- Daidzin <=> Daidzein. Daidzin + H2O <=> Daidzein + beta-D-Glucose (R13051, EC 3.2.1.21). Catalysed by beta-glucosidase: KV396_08280; beta-glucosidase: KV396_01390, KV396_08550, KV396_11050.
- Acyl-[acyl-carrier protein] + Malonyl-[acyl-carrier protein] <=> 3-Oxoacyl-[acyl-carrier protein] + CO2 + Acyl-carrier protein (R02768, EC 2.3.1.179). Catalysed by 3-oxoacyl-[acyl-carrier-protein] synthase II: KV396_15620.

Other genes on the map:
- atpB (KV396_12895): F-type H+-transporting ATPase subunit a [K02108]
- atpE (KV396_12900): F-type H+-transporting ATPase subunit c [K02110]
- atpA (KV396_12915): (GenBank) F0F1 ATP synthase subunit alpha [K02111; EC 7.1.2.2, 7.2.2.1]
- atpD (KV396_12925): (GenBank) F0F1 ATP synthase subunit beta [K02112; EC 7.1.2.2, 7.2.2.1]
- KV396_12910: F0F1 ATP synthase subunit delta [K02113]
- KV396_12920: F0F1 ATP synthase subunit gamma [K02115]
- ctaD (KV396_16580): (GenBank) cytochrome c oxidase subunit I [K02274; EC 7.1.1.9]
- coxB (KV396_16585): (GenBank) cytochrome c oxidase subunit II [K02275; EC 7.1.1.9]
- KV396_16540: heme-copper oxidase subunit III [K02276; EC 7.1.1.9]
- KV396_04415: transport protein RbsD/FucU [K02431; EC 5.1.3.29]
- KV396_11115: glucosamine-6-phosphate deaminase [K02564; EC 3.5.99.6]
- KV396_16705: penicillin-binding protein 2 [K03587; EC 3.4.16.4]
- KV396_11605: FAD-dependent oxidoreductase [K03885; EC 1.6.5.9]
- KV396_16545: c-type cytochrome [K03889; EC 7.1.1.8]
- KV396_16550: Rieske (2Fe-2S) protein [K03890; EC 7.1.1.8]
- KV396_16555: cytochrome bc complex cytochrome b subunit [K03891; EC 7.1.1.8]
- KV396_16575: cytochrome c oxidase subunit 4 [K27109; EC 7.1.1.9]

Name of this pathway: Metabolic pathways - Microbacterium galbinum
KEGG pathway mgab01100

Modules complete in this genome:
- Valine/isoleucine biosynthesis, pyruvate => valine / 2-oxobutanoate => isoleucine (M00019)
- Serine biosynthesis, glycerate-3P => serine (M00020)
- Cysteine biosynthesis, serine => cysteine (M00021)
- Shikimate pathway, phosphoenolpyruvate + erythrose-4P => chorismate (M00022)
- Histidine biosynthesis, PRPP => histidine (M00026)
- Ornithine biosynthesis, glutamate => ornithine (M00028)
- De novo purine biosynthesis, PRPP + glutamine => IMP (M00048)
- Adenine ribonucleotide biosynthesis, IMP => ADP,ATP (M00049)
- Guanine ribonucleotide biosynthesis, IMP => GDP,GTP (M00050)
- Pyrimidine ribonucleotide biosynthesis, UMP => UDP/UTP,CDP/CTP (M00052)
- Deoxyribonucleotide biosynthesis, ADP/GDP/CDP/UDP => dATP/dGTP/dCTP/dUTP (M00053)
- beta-Oxidation, acyl-CoA synthesis (M00086)
- Formaldehyde assimilation, ribulose monophosphate pathway (M00345)
- Histidine degradation, histidine => N-formiminoglutamate => glutamate (M00045)
- Succinate dehydrogenase, prokaryotes (M00149)
- Citrate cycle, first carbon oxidation, oxaloacetate => 2-oxoglutarate (M00010)
- Citrate cycle, second carbon oxidation, 2-oxoglutarate => oxaloacetate (M00011)
- Glyoxylate cycle (M00012)
- Glycolysis, core module involving three-carbon compounds (M00002)
- Gluconeogenesis, oxaloacetate => fructose-6P (M00003)
- Pentose phosphate pathway (Pentose phosphate cycle) (M00004)
- PRPP biosynthesis, ribose-5P => PRPP (M00005)
- Pentose phosphate pathway, oxidative phase, glucose-6P => ribulose-5P (M00006)
- Glycolysis (Embden-Meyerhof pathway), glucose => pyruvate (M00001)
- Pentose phosphate pathway, non-oxidative phase, fructose-6P => ribose-5P (M00007)
- Citrate cycle (TCA cycle, Krebs cycle) (M00009)
- Proline biosynthesis, glutamate => proline (M00015)
- Lysine biosynthesis, succinyl-DAP pathway, aspartate => lysine (M00016)
- Methionine biosynthesis, aspartate => homoserine => methionine (M00017)
- Threonine biosynthesis, aspartate => homoserine => threonine (M00018)
- Cytochrome bc1 complex respiratory unit (M00151)
- Cytochrome c oxidase, prokaryotes (M00155)
- UDP-Glc biosynthesis, Glc => UDP-Glc (M00549)
- Glycine cleavage system (M00621)
- UDP-Gal biosynthesis, Gal => UDP-Gal (M00554)
- Isoleucine biosynthesis, threonine => 2-oxobutanoate => isoleucine (M00570)
- F-type ATPase, prokaryotes and chloroplasts (M00157)
- Phosphate acetyltransferase-acetate kinase pathway, acetyl-CoA => acetate (M00579)
- Leucine biosynthesis, 2-oxoisovalerate => 2-oxoisocaproate (M00432)
- CAM (Crassulacean acid metabolism), dark (M00168)
- Pyruvate oxidation, pyruvate => acetyl-CoA (M00307)
- Arginine biosynthesis, ornithine => arginine (M00844)
- dTDP-L-Rha biosynthesis, Glc-1P => dTDP-L-Rha (M00793)
- Lipoic acid biosynthesis, plants and bacteria, octanoyl-ACP => dihydrolipoyl-E2/H (M00881)
- Pyrimidine deoxyribonucleotide biosynthesis, UDP => dTTP (M00938)
- Proline degradation, proline => glutamate (M00970)
- UDP-GlcNAc biosynthesis, prokaryotes, Fru-6P => UDP-GlcNAc (M00909)
- UDP-MurNAc biosynthesis, Fru-6P => UDP-MurNAc (M00995)
- Ornithine-ammonia cycle (M00978)
- UDP-Galf biosynthesis, UDP-Glc => UDP-Galf (M01004)
- Methylcitrate cycle (M00982)
